Generated from BioCyc Pathway/Genome Database (bernardnguyen/RetSynth): stellatic acid biosynthesis
Organism: an organism or community that the file does not name
4 reactions and 2 genes.

- geranylfarnesyl diphosphate → stellata-2,6,19-triene + diphosphate in the CCO-CYTOSOL. RXN-17161 (EC 4.2.3.-), encoded by G-44303.
- stellata-2,6,19-triene + NADPH + H+ + oxygen → stellatic alcohol + NADP+ + H2O in the CCO-CYTOSOL. RXN-17162 (EC 1.14.13.-), encoded by G-44304.
- stellatic alcohol + NADPH + H+ + oxygen → stellatic aldehyde + NADP+ + 2 H2O in the CCO-CYTOSOL. RXN-17163 (EC 1.14.13.-), encoded by G-44304.
- stellatic aldehyde + NADPH + H+ + oxygen → stellatate + NADP+ + H2O + H+ in the CCO-CYTOSOL. RXN-17164 (EC 1.14.13.-), encoded by G-44304.

Genes: G-44304, G-44303